MetaCyc:4-amino-2-methyl-5-diphosphomethylpyrimidine biosynthesis I in an organism or community that the file does not name
Subsystem of Model Exported from COBRA Toolbox (emilpaulitz/PCM), a genome-scale metabolic model of an organism or community that the file does not name. It holds 3 reactions and 1 gene.

1. 5-amino-1-(5-phospho-D-ribosyl)imidazole formate-lyase (decarboxylating, 4-amino-2-methyl-5-phosphomethylpyrimidine-forming) (R03472), EC 4.1.99.17
   5-Aminoimidazole ribonucleotide + S-Adenosylmethionine + 1.45132 prot_O82392 → Formate + L-Methionine + H+, proton + CO + 4-Amino-2-methyl-5-(phosphooxymethyl)pyrimidine + 5'-Deoxyadenosine  (chloroplast)
   Genes: At2g29630

2. 5-amino-1-(5-phospho-D-ribosyl)imidazole formate-lyase (decarboxylating, 4-amino-2-methyl-5-phosphomethylpyrimidine-forming) (reversible) (R03472_REV), EC 4.1.99.17
   Formate + L-Methionine + H+, proton + CO + 4-Amino-2-methyl-5-(phosphooxymethyl)pyrimidine + 5'-Deoxyadenosine + 0.991049 prot_O82392 → 5-Aminoimidazole ribonucleotide + S-Adenosylmethionine  (chloroplast)
   Genes: At2g29630

3. ATP:4-amino-2-methyl-5-phosphomethylpyrimidine phosphotransferase (R04509), EC 2.7.4.7
   Adenosine 5-triphosphate + 4-Amino-2-methyl-5-(phosphooxymethyl)pyrimidine + 0.446876 prot_standard → Adenosine 5-diphosphate + 2 H+, proton + 4-Amino-5-hydroxymethyl-2-methylpyrimidine diphosphate  (chloroplast)
   Note: Imported from aragem model, gpr from Uniprot